Tryptophan metabolism in Streptococcus pneumoniae NP141
Subsystem of AGORA2 Streptococcus pneumoniae NP141, a genome-scale metabolic model of Streptococcus pneumoniae NP141, version 2.01. It holds 8 reactions and 11 genes.

1. anthranilate synthase (ANS), EC 4.1.3.27
   chorismate + L-glutamine -> anthranilate + L-glutamate + H+ + Pyruvate  (cytosol)
   Genes: 760883.3.1731_2.peg or 760883.3.1732_1.peg

2. anthranilate phosphoribosyltransferase (ANPRT), EC 2.4.2.18
   anthranilate + 5-Phospho-alpha-D-ribose 1-diphosphate -> Diphosphate + N-(5-Phospho-D-ribosyl)anthranilate  (cytosol)
   Genes: 760883.3.1730_5.peg

3. phosphoribosylanthranilate isomerase (PRAI), EC 5.3.1.24
   N-(5-Phospho-D-ribosyl)anthranilate <-> 1-(2-Carboxyphenylamino)-1-deoxy-D-ribulose 5-phosphate  (cytosol)
   Genes: 760883.3.1728_6.peg

4. indole-3-glycerol-phosphate synthase (IGPS), EC 4.1.1.48
   1-(2-Carboxyphenylamino)-1-deoxy-D-ribulose 5-phosphate + H+ -> C-(3-Indolyl)-glycerol 3-phosphate + CO2 + H2O  (cytosol)
   Genes: 760883.3.1729_9.peg

5. tryptophan synthase (indoleglycerol phosphate) (TRPS1), EC 4.2.1.20
   C-(3-Indolyl)-glycerol 3-phosphate + L-serine -> Glyceraldehyde 3-phosphate + H2O + L-tryptophan  (cytosol)
   Genes: 760883.3.1726_10.peg or 760883.3.1727_11.peg

6. (1S,2R)-1-C-(indol-3-yl)glycerol 3-phosphate (TRPS3r), EC 4.2.1.20
   C-(3-Indolyl)-glycerol 3-phosphate <-> Glyceraldehyde 3-phosphate + Indole  (cytosol)
   Genes: CN74_RS11460 and CN74_RS11465

7. tryptophan synthase (indole) (TRPS2), EC 4.2.1.122, 4.2.1.20
   Indole + L-serine -> H2O + L-tryptophan  (cytosol)
   Genes: CN74_RS11460 and CN74_RS11465

8. anthranilate synthase 2 (ANS2), EC 4.1.3.27
   chorismate + Ammonium -> anthranilate + H2O + H+ + Pyruvate  (cytosol)
   Genes: CN74_RS11485 and CN74_RS11490